# Valine, leucine and isoleucine degradation - Streptococcus suis JS14 (serotype 14)
KEGG pathway sui00280
Organism: Streptococcus suis JS14 (serotype 14) (Prokaryotes > Bacteria > Bacilli > Streptococcus)
Genes are placed on KEGG's reference pathway by orthology. The organism may not use every step.
Class: Metabolism > Amino acid metabolism

Reactions:
* L-Leucine <=> 4-Methyl-2-oxopentanoate. L-Leucine + 2-Oxoglutarate <=> 4-Methyl-2-oxopentanoate + L-Glutamate (R01090, EC 2.6.1.42). Catalysed by branched-chain amino acid aminotransferase: SSUJS14_0855.
* Enzyme N6-(dihydrolipoyl)lysine => Enzyme N6-(lipoyl)lysine. Enzyme N6-(dihydrolipoyl)lysine + NAD+ <=> Enzyme N6-(lipoyl)lysine + NADH + H+ (R07618, EC 1.8.1.4). Catalysed by dihydrolipoyl dehydrogenase: SSUJS14_1796.
* Acetyl-CoA <=> Acetoacetyl-CoA. 2 Acetyl-CoA <=> CoA + Acetoacetyl-CoA (R00238, EC 2.3.1.9). Catalysed by acetyl-CoA C-acetyltransferase: SSUJS14_1611.
* Acetyl-CoA + Acetoacetyl-CoA => (S)-3-Hydroxy-3-methylglutaryl-CoA. (S)-3-Hydroxy-3-methylglutaryl-CoA + CoA <=> Acetyl-CoA + H2O + Acetoacetyl-CoA (R01978, EC 2.3.3.10). Catalysed by hydroxymethylglutaryl-CoA synthase: SSUJS14_1612.
* L-Valine <=> 3-Methyl-2-oxobutanoic acid. L-Valine + 2-Oxoglutarate <=> 3-Methyl-2-oxobutanoic acid + L-Glutamate (R01214, EC 2.6.1.42). Catalysed by branched-chain amino acid aminotransferase: SSUJS14_0855.
* L-Isoleucine <=> (S)-3-Methyl-2-oxopentanoic acid. L-Isoleucine + 2-Oxoglutarate <=> (S)-3-Methyl-2-oxopentanoic acid + L-Glutamate (R02199, EC 2.6.1.42). Catalysed by branched-chain amino acid aminotransferase: SSUJS14_0855.

Compounds on the reference map, across all species:
Acetyl-CoA; Thiamin diphosphate; Succinyl-CoA; Propanoyl-CoA; L-Leucine; 3-Methyl-2-oxobutanoic acid; Acetoacetate; L-Valine; 4-Methyl-2-oxopentanoate; Acetoacetyl-CoA; 2-Methyl-3-oxopropanoate; (S)-3-Hydroxy-3-methylglutaryl-CoA; L-Isoleucine; 2-Methylpropanoyl-CoA; (S)-3-Methyl-2-oxopentanoic acid; (S)-Methylmalonyl-CoA; (R)-3-Amino-2-methylpropanoate; (R)-Methylmalonyl-CoA; Methylmalonate; 3-Methylbutanoyl-CoA; 3-Methylcrotonyl-CoA; 3-Methylglutaconyl-CoA; L-3-Aminoisobutanoate; 2-Methylacetoacetyl-CoA; 2-Methylbut-2-enoyl-CoA; 2-Methylprop-2-enoyl-CoA; (2S,3S)-3-Hydroxy-2-methylbutanoyl-CoA; Branched chain fatty acid; 3-Hydroxyisovaleryl-CoA; (S)-3-Hydroxyisobutyryl-CoA; (S)-3-Hydroxyisobutyrate; (S)-Methylmalonate semialdehyde; Enzyme N6-(lipoyl)lysine; Enzyme N6-(dihydrolipoyl)lysine; 3-Methyl-1-hydroxybutyl-ThPP; [Dihydrolipoyllysine-residue (2-methylpropanoyl)transferase] S-(3-methylbutanoyl)dihydrolipoyllysine; 2-Methyl-1-hydroxypropyl-ThPP; [Dihydrolipoyllysine-residue (2-methylpropanoyl)transferase] S-(2-methylpropanoyl)dihydrolipoyllysine; 2-Methyl-1-hydroxybutyl-ThPP; [Dihydrolipoyllysine-residue (2-methylpropanoyl)transferase] S-(2-methylbutanoyl)dihydrolipoyllysine; (S)-2-Methylbutanoyl-CoA; 3-Hydroxyisovalerate

Related pathways:
* Citrate cycle (TCA cycle); Pyrimidine metabolism; Valine, leucine and isoleucine biosynthesis; Propanoate metabolism; Terpenoid backbone biosynthesis
